Thiamine metabolism in an organism or community that the file does not name
Subsystem of GFM_TBepimetabat2973_SEED_model (celawson87/reverseEcology), a genome-scale metabolic model of an organism or community that the file does not name. It holds 4 reactions and 4 genes.
The model file names no subsystems; reactions are grouped by the subsystem or pathway that their identifiers have in BiGG, VMH, KEGG or MetaCyc, so a group may be only a fragment of its pathway.

1. 1-Deoxy-D-xylulose-5-phosphate pyruvate-lyase (carboxylating) (rxn03909_c0), EC 2.2.1.7
   Glyceraldehyde3-phosphate + H+ + Pyruvate -> 1-deoxy-D-xylulose5-phosphate + CO2  (cytosol_0)
   Genes: kb|g.236053.CDS.105

2. glycine oxidase (rxn07295_c0), EC 1.4.3.19
   Glycine -> 3 H+ + Iminoglycine  (cytosol_0)
   Genes: kb|g.236053.CDS.60

3. 2-Methyl-4-amino-5-hydroxymethylpyrimidine-diphosphate:4-methyl-5- (rxn02305_c0), EC 2.5.1.3
   H+ + 4-Amino-2-methyl-5-diphosphomethylpyrimidine + 4-Methyl-5--2-phosphoethyl-thiazole <-> Thiamine phosphate + PPi  (cytosol_0)
   Genes: kb|g.236053.CDS.25

4. ATP:thiamin-phosphate phosphotransferase (rxn00438_c0), EC 2.7.4.16
   Thiamine phosphate + ATP <-> ADP + TPP  (cytosol_0)
   Genes: kb|g.236053.CDS.804

Genes: kb|g.236053.CDS.105, kb|g.236053.CDS.60, kb|g.236053.CDS.25, kb|g.236053.CDS.804